One subsystem of Path2Models BMID000000140371, a genome-scale metabolic model of Nostoc punctiforme (strain ATCC 29133 / PCC 73102): 15 reactions and 18 genes.
The model assigns no subsystems; reactions are grouped by the KEGG pathway of their KEGG reaction, so a group may be only a fragment of its pathway. Arrows are two-way because the pipeline did not curate directions.

1. Pyridoxamine-5'-phosphate:oxygen oxidoreductase (deaminating), EC 1.4.3.5
   H2O + pyridoxamine 5'-phosphate(1-) + dioxygen <=> NH4(+) + pyridoxal 5'-phosphate + hydrogen peroxide  (intracellular)
   Genes: Npun_F6283 or MetaCyc_GJNP_5618_MONOMER or MetaCyc_GJNP_6202_MONOMER or MetaCyc_GJNP_6402_MONOMER or MetaCyc_GJNP_6435_MONOMER or MetaCyc_GJNP_6152_MONOMER

2. Pyridoxamine:oxygen oxidoreductase (deaminating), EC 1.4.3.5
   H2O + dioxygen + pyridoxaminium(1+) <=> NH4(+) + hydrogen peroxide + pyridoxal  (intracellular)
   Genes: Npun_F6283

3. Pyridoxine:oxygen oxidoreductase (deaminating), EC 1.1.3.12, 1.4.3.5
   dioxygen + pyridoxine <=> hydrogen peroxide + pyridoxal  (intracellular)
   Genes: Npun_F6283

4. Pyridoxine:NADP+ 4-oxidoreductase, EC 1.1.1.65
   H(+) + pyridoxal + NADPH <=> pyridoxine + NADP(+)  (intracellular)
   Genes: Npun_F6283 or MetaCyc_GJNP_557_MONOMER or MetaCyc_GJNP_1402_MONOMER or MetaCyc_GJNP_4616_MONOMER or MetaCyc_GJNP_5381_MONOMER

5. ATP:pyridoxine 5'-phosphotransferase, EC 2.7.1.-, 2.7.1.35
   H(+) + pyridoxine 5'-phosphate(2-) + ADP <=> ATP + pyridoxine  (intracellular)

6. ATP:pyridoxal 5'-phosphotransferase, EC 2.7.1.35
   H(+) + pyridoxal 5'-phosphate + ADP <=> ATP + pyridoxal  (intracellular)

7. Pyridoxine 5-phosphate:oxygen oxidoreductase, EC 1.4.3.5
   dioxygen + pyridoxine 5'-phosphate(2-) <=> pyridoxal 5'-phosphate + hydrogen peroxide  (intracellular)
   Genes: Npun_F6283 or MetaCyc_GJNP_6152_MONOMER

8. pyridoxine 5'-phosphate synthase, EC 2.6.99.2
   H(+) + 2 H2O + pyridoxine 5'-phosphate(2-) + phosphate <=> 3-ammonio-2-oxopropyl phosphate(1-) + 1-deoxy-D-xylulose 5-phosphate(2-)  (intracellular)
   Genes: Npun_R3775 or MetaCyc_GJNP_3644_MONOMER

9. R07406, EC 1.1.1.262
   2 H(+) + (2S)-2-amino-3-oxo-4-(phosphonatooxy)butanoate <=> 3-ammonio-2-oxopropyl phosphate(1-) + CO(2)  (intracellular)

10. ATP:pyridoxal 5'-phosphotransferase, EC 2.7.1.35
   H(+) + pyridoxamine 5'-phosphate(1-) + ADP <=> ATP + pyridoxaminium(1+)  (intracellular)

11. O-Phospho-4-hydroxy-L-threonine phospho-lyase (adding water), EC 4.2.3.1
   H2O + 4-(phosphonooxy)-L-threonine <=> 4-hydroxy-L-threonine + phosphate  (intracellular)
   Genes: Npun_F0743 or Npun_R0769

12. NAD-dependent threonine 4-phosphate dehydrogenase, EC 1.1.1.262
   2 H(+) + NADH(2-) + (2S)-2-amino-3-oxo-4-(phosphonatooxy)butanoate <=> 4-(phosphonooxy)-L-threonine + NAD(+)  (intracellular)
   Genes: Npun_F4164 or MetaCyc_GJNP_4033_MONOMER

13. 4-phospho-D-erythronate:NAD+ 2-oxidoreductase, EC 1.1.1.290
   H(+) + NADH(2-) + (R)-3-hydroxy-2-oxo-4-(phosphonatoooxy)butanoate <=> 4-O-phosphonato-D-erythronate(3-) + NAD(+)  (intracellular)
   Genes: MetaCyc_GJNP_5091_MONOMER

14. D-erythrose 4-phosphate:NAD+ oxidoreductase, EC 1.2.1.72
   H2O + D-erythrose 4-phosphate(2-) + NAD(+) <=> 2 H(+) + NADH(2-) + 4-O-phosphonato-D-erythronate(3-)  (intracellular)
   Genes: MetaCyc_GJNP_438_MONOMER

15. O-Phospho-4-hydroxy-L-threonine:2-oxoglutarate aminotransferase, EC 2.6.1.52
   2-oxoglutarate + 4-(phosphonooxy)-L-threonine <=> (R)-3-hydroxy-2-oxo-4-(phosphonatoooxy)butanoate + L-glutamate  (intracellular)

Genes: Npun_F6283, MetaCyc_GJNP_5618_MONOMER, MetaCyc_GJNP_6202_MONOMER, MetaCyc_GJNP_6402_MONOMER, MetaCyc_GJNP_6435_MONOMER, MetaCyc_GJNP_6152_MONOMER, Npun_F0743, Npun_R0769, Npun_F4164, MetaCyc_GJNP_4033_MONOMER, Npun_R3775, MetaCyc_GJNP_3644_MONOMER, MetaCyc_GJNP_557_MONOMER, MetaCyc_GJNP_1402_MONOMER, MetaCyc_GJNP_4616_MONOMER, MetaCyc_GJNP_5381_MONOMER, MetaCyc_GJNP_5091_MONOMER, MetaCyc_GJNP_438_MONOMER

Subsystem: Vitamin B6 metabolism